allComparisonData (diCenzo-GC/Tn-Core): Pyruvate metabolism
Organism: an organism or community that the file does not name
5 reactions and 4 genes.
The model file names no subsystems; reactions are grouped by the subsystem or pathway that their identifiers have in BiGG, VMH, KEGG or MetaCyc, so a group may be only a fragment of its pathway.

1. Acetyl-CoA ligase - 1, EC 6.2.1.1
   ATP + Acetate + H+ ⇌ PPi + Acetyl adenylate  (cytosol)
   Genes: smc04093
   Note: PROTEIN_ASSOCIATION:AcsA1;KEGG_RID:R00316;PROTEIN_CLASS:6.2.1.1;SUPPORT_LEVEL:Experimental;REFERENCES:Aneja et al 2002;This reaction was included in order to remove the build up of acetate resulting from several metabolic reactions.  However, this reaction is expected to not be essential for real cells due to other potential fates of acetate, including excretion.

2. Acetyl-CoA ligase - 2, EC 6.2.1.1
   CoA + Acetyl adenylate ⇌ AMP + Acetyl-CoA  (cytosol)
   Genes: smc04093
   Note: PROTEIN_ASSOCIATION:AcsA1;KEGG_RID:R00236;PROTEIN_CLASS:6.2.1.1;SUPPORT_LEVEL:Experimental;REFERENCES:Aneja et al 2002;This reaction was included in order to remove the build up of acetate resulting from several metabolic reactions.  However, this reaction is expected to not be essential for real cells due to other potential fates of acetate, including excretion.

3. Malate synthase, EC 2.3.3.9, 4.1.3.2
   H2O + Acetyl-CoA + Glyoxalate → CoA + H+ + L-Malate  (cytosol)
   Genes: smc02581
   Note: PROTEIN_ASSOCIATION:GlcB;KEGG_RID:R00472;PROTEIN_CLASS:2.3.3.9;SUPPORT_LEVEL:Experimental;REFERENCES:Ramírez-Trujillo et al 2007; Ramírez-Trujillo et al 2016

4. NAD-dependent malic enzyme, EC 1.1.1.38, 1.1.1.39
   NAD + L-Malate → NADH + CO2 + Pyruvate  (cytosol)
   Genes: smc00169
   Note: PROTEIN_ASSOCIATION:Dme;KEGG_RID:R00214;PROTEIN_CLASS:4.1.1.3;SUPPORT_LEVEL:Experimental;REFERENCES:Driscoll and Finan 1993

5. NADP-dependent malic enzyme, EC 1.1.1.40
   NADP + L-Malate → NADPH + CO2 + Pyruvate  (cytosol)
   Genes: smc01126
   Note: PROTEIN_ASSOCIATION:Tme;KEGG_RID:R00216;PROTEIN_CLASS:4.1.1.3;SUPPORT_LEVEL:Experimental;REFERENCES:Driscoll and Finan 1996